Metabolism of xenobiotics by cytochrome P450 in Corynebacterium imitans
Subsystem of 156978.6 (emmamglass/ProbioticsAndWomensHealth), a genome-scale metabolic model of Corynebacterium imitans. It holds 20 reactions and 2 genes.
The model file names no subsystems; reactions are grouped by the subsystem or pathway that their identifiers have in BiGG, VMH, KEGG or MetaCyc, so a group may be only a fragment of its pathway.
The model names genes by KEGG entries, such as axn:AX27061_4128. These are probably homologs, not this organism's own genes.

1. glutathione-S-transferase (rxn16246_c), EC 2.5.1.18
   2,3-Epoxyaflatoxin B1 + GSH <-> Aflatoxin B1exo-8,9-epoxide-GSH  (cytosol)
   Genes: axn:AX27061_4128

2. 1,1-Dichloroethylene-Epoxide:Glutathione S-(Chloroepoxyethyl)Transferase [2-(S-Glutathionyl)Acetyl-Chloride-Forming] (rxn04895_c), EC 2.5.1.18
   2,2-Dichlorooxirane + GSH <-> 2-(S-Glutathionyl)acetyl chloride + Cl- + H+  (cytosol)
   Genes: axn:AX27061_4128

3. Trichloroethene:Glutathione S-(1,2-Dichlorovinyl)Transferase (rxn04903_c), EC 2.5.1.18
   TCE + GSH <-> DCVG + H+ + Cl-  (cytosol)
   Genes: axn:AX27061_4128

4. 2-(S-Glutathionyl)Acetyl-Chloride:Glutathione 2-(S-Glutathionyl)Acetyltransferase (rxn07181_c), EC 2.5.1.18
   GSH + 2-(S-Glutathionyl)acetyl chloride <-> 2-(S-Glutathionyl)acetyl glutathione + H+ + Cl-  (cytosol)
   Genes: axn:AX27061_4128

5. Chloroacetyl-Chloride:Glutathione S-Chloroacetyltransferase (rxn04896_c), EC 2.5.1.18
   Chloroacetyl chloride + GSH <-> S-(2-Chloroacetyl)glutathione + H+ + Cl-  (cytosol)
   Genes: axn:AX27061_4128

6. 1-Nitro-5-Hydroxy-6-Glutathionyl-5,6-Dihydronaphthalene Glutathione-Lyase (Epoxide-Forming) (rxn04832_c), EC 2.5.1.18
   1-Nitronaphthalene-5,6-oxide + GSH <-> 1-Nitro-5-hydroxy-6-glutathionyl-5,6-dihydronaphthalene  (cytosol)
   Genes: axn:AX27061_4128

7. 1-Nitro-7-Hydroxy-8-Glutathionyl-7,8-Dihydronaphthalene Glutathione-Lyase (Epoxide-Forming) (rxn04830_c), EC 2.5.1.18
   1-Nitronaphthalene-7,8-oxide + GSH <-> 1-Nitro-7-hydroxy-8-glutathionyl-7,8-dihydronaphthalene  (cytosol)
   Genes: axn:AX27061_4128

8. 2,3-Dihydro-2-S-Glutathionyl-3-Hydroxy Bromobenzene Glutathione-Lyase (Epoxide-Forming) (rxn04873_c), EC 2.5.1.18
   Bromobenzene-2,3-oxide + GSH <-> 2,3-Dihydro-2-S-glutathionyl-3-hydroxy bromobenzene  (cytosol)
   Genes: axn:AX27061_4128

9. 7,8-dihydro-7-hydroxy-8-S-glutathionyl-benzo[a]pyrene hydrolase (rxn15652_c), EC 2.5.1.18
   Benzo[a]pyrene-cis-7,8-dihydrodiol + GSH <-> 7,8-Dihydro-7-hydroxy-8-S-glutathionyl-benzo[a]pyrene + H2O  (cytosol)
   Genes: axn:AX27061_4128

10. (1S)-Hydroxy-(2S)-Glutathionyl-1,2-Dihydronaphthalene Glutathione-Lyase (Epoxide-Forming) (rxn04811_c), EC 2.5.1.18
   (1S,2R)-Naphthalene epoxide + GSH <-> (1S)-Hydroxy-(2S)-glutathionyl-1,2-dihydronaphthalene  (cytosol)
   Genes: axn:AX27061_4128

11. S-(2,2-Dichloro-1-Hydroxy)Ethyl-Glutathione 2,2-Dichloroacetaldehyde-Lyase (Glutathione-Forming) (rxn04894_c), EC 2.5.1.18
   2,2-Dichloroacetaldehyde + GSH <-> S-(2,2-Dichloro-1-hydroxy)ethyl glutathione  (cytosol)
   Genes: axn:AX27061_4128

12. 4,5-Dihydro-4-Hydroxy-5-S-Glutathionyl-Benzo[A]Pyrene Glutathione-Lyase (Epoxide-Forming) (rxn04886_c), EC 2.5.1.18
   Benzo[a]pyrene-4,5-oxide + GSH <-> 4,5-Dihydro-4-hydroxy-5-S-glutathionyl-benzo[a]pyrene  (cytosol)
   Genes: axn:AX27061_4128

13. 2-Bromoacetaldehyde:Glutathione S-(Formylmethyl)Transferase (rxn31883_c), EC 2.5.1.18
   2-Bromoacetaldehyde + GSH <-> HBr + S-(Formylmethyl)glutathione + H+  (cytosol)
   Genes: axn:AX27061_4128

14. 1,2-Dibromoethane:Glutathione Ethylenetransferase (rxn32152_c), EC 2.5.1.18
   1,2-Dibromoethane + GSH <-> Glutathione episulfonium ion + H+ + 2 HBr  (cytosol)
   Genes: axn:AX27061_4128

15. (1R)-Glutathionyl-(2R)-Hydroxy-1,2-Dihydronaphthalene Glutathione-Lyase (Epoxide-Forming) (rxn04810_c), EC 2.5.1.18
   GSH + (1S,2R)-Naphthalene epoxide <-> (1R)-Glutathionyl-(2R)-hydroxy-1,2-dihydronaphthalene  (cytosol)
   Genes: axn:AX27061_4128

16. 3,4-Dihydro-3-Hydroxy-4-S-Glutathionyl Bromobenzene Glutathione-Lyase (Epoxide-Forming) (rxn04872_c), EC 2.5.1.18
   Bromobenzene-3,4-oxide + GSH <-> 3,4-Dihydro-3-hydroxy-4-S-glutathionyl bromobenzene  (cytosol)
   Genes: axn:AX27061_4128

17. 1-Nitro-5-Glutathionyl-6-Hydroxy-5,6-Dihydronaphthalene Glutathione-Lyase (Epoxide-Forming) (rxn04833_c), EC 2.5.1.18
   GSH + 1-Nitronaphthalene-5,6-oxide <-> 1-Nitro-5-glutathionyl-6-hydroxy-5,6-dihydronaphthalene  (cytosol)
   Genes: axn:AX27061_4128

18. (1R)-Hydroxy-(2R)-Glutathionyl-1,2-Dihydronaphthalene Glutathione-Lyase (Epoxide-Forming) (rxn04809_c), EC 2.5.1.18
   (1R,2S)-Naphthalene epoxide + GSH <-> (1R)-Hydroxy-(2R)-glutathionyl-1,2-dihydronaphthalene  (cytosol)
   Genes: axn:AX27061_4128

19. 1-Nitro-7-Glutathionyl-8-Hydroxy-7,8-Dihydronaphthalene Glutathione-Lyase (Epoxide-Forming) (rxn04831_c), EC 2.5.1.18
   GSH + 1-Nitronaphthalene-7,8-oxide <-> 1-Nitro-7-glutathionyl-8-hydroxy-7,8-dihydronaphthalene  (cytosol)
   Genes: axn:AX27061_4128

20. Trichloroethanol:NAD+ oxidoreductase (rxn32682_c), EC 1.1.1.1
   Chloral hydrate + NADH + H+ <-> Trichloroethanol + H2O + NAD  (cytosol)
   Genes: ret:RHE_CH00460

Genes: axn:AX27061_4128, ret:RHE_CH00460